Exchange and demand reactions in an organism or community that the file does not name
Subsystem of ArabidopsisCoreModel (emilpaulitz/PCM), a genome-scale metabolic model of an organism or community that the file does not name. It holds 4 reactions.

Boundary reactions, cytosol, both ways: H+.

Boundary reactions, chloroplast, both ways: H+.

Boundary reactions, mitochondrion, both ways: H+.

Boundary reactions, peroxisome, both ways: H+.